Metabolic pathways - Sphingomonas bisphenolicum (part 2 of 8)
KEGG pathway sbin01100
Organism: Sphingomonas bisphenolicum (Prokaryotes > Bacteria > Alphaproteobacteria > Sphingomonas)
Projected from a reference pathway through KEGG orthologs, so not all of it need apply to this organism.

[Lysine biosynthesis, succinyl-DAP pathway, aspartate => lysine (module M00016, complete in this genome)]
(4) (2S,4S)-4-Hydroxy-2,3,4,5-tetrahydrodipicolinate <=> 2,3,4,5-Tetrahydrodipicolinate. 2,3,4,5-Tetrahydrodipicolinate + NAD+ + H2O <=> (2S,4S)-4-Hydroxy-2,3,4,5-tetrahydrodipicolinate + NADH + H+ (R04198, EC 1.17.1.8). Catalysed by 4-hydroxy-tetrahydrodipicolinate reductase: dapB (SBA_ch1_25990). Alternatively: 2,3,4,5-Tetrahydrodipicolinate + NADP+ + H2O <=> (2S,4S)-4-Hydroxy-2,3,4,5-tetrahydrodipicolinate + NADPH + H+ (R04199, EC 1.17.1.8). Catalysed by 4-hydroxy-tetrahydrodipicolinate reductase: dapB.
(5) 2,3,4,5-Tetrahydrodipicolinate <=> N-Succinyl-2-L-amino-6-oxoheptanedioate. Succinyl-CoA + 2,3,4,5-Tetrahydrodipicolinate + H2O <=> CoA + N-Succinyl-2-L-amino-6-oxoheptanedioate (R04365, EC 2.3.1.117). Catalysed by 2,3,4,5-tetrahydropyridine-2,6-dicarboxylate N-succinyltransferase: dapD (SBA_ch1_11460).
(6) N-Succinyl-2-L-amino-6-oxoheptanedioate <=> N-Succinyl-LL-2,6-diaminoheptanedioate. N-Succinyl-LL-2,6-diaminoheptanedioate + 2-Oxoglutarate <=> N-Succinyl-2-L-amino-6-oxoheptanedioate + L-Glutamate (R04475, EC 2.6.1.17). Catalysed by acetylornithine/N-succinyldiaminopimelate aminotransferase: argD1 (SBA_ch1_12360); N-succinyldiaminopimelate aminotransferase: SBA_ch1_09430.
(7) N-Succinyl-LL-2,6-diaminoheptanedioate <=> LL-2,6-Diaminoheptanedioate. N-Succinyl-LL-2,6-diaminoheptanedioate + H2O <=> Succinate + LL-2,6-Diaminoheptanedioate (R02734, EC 3.5.1.18). Catalysed by succinyl-diaminopimelate desuccinylase: dapE (SBA_ch1_36570).
(8) LL-2,6-Diaminoheptanedioate <=> meso-2,6-Diaminoheptanedioate (R02735, EC 5.1.1.7). Catalysed by diaminopimelate epimerase: dapF (SBA_ch1_14590).
(9) meso-2,6-Diaminoheptanedioate <=> L-Lysine. meso-2,6-Diaminoheptanedioate <=> L-Lysine + CO2 (R00451, EC 4.1.1.20). Catalysed by diaminopimelate decarboxylase: lysA (SBA_ch1_00330), SBA_ch1_32530.

[Cobalamin biosynthesis, cobyrinate a,c-diamide => cobalamin (module M00122, complete in this genome)]
(1) Cob(II)yrinate a,c diamide <=> Adenosyl cobyrinate a,c diamide. 2 ATP + 2 Cob(II)yrinate a,c diamide + [Reduced NADPH---hemoprotein reductase] <=> 2 Triphosphate + 2 Adenosyl cobyrinate a,c diamide + [Oxidized NADPH---hemoprotein reductase] (R12184, EC 2.5.1.17). Catalysed by cob(I)alamin adenosyltransferase: SBA_ch1_01010; cob(I)alamin adenosyltransferase: cobO (SBA_ch2_1920).
(2) Adenosyl cobyrinate a,c diamide <=> Adenosyl cobyrinate hexaamide. Adenosyl cobyrinate a,c diamide + 4 L-Glutamine + 4 ATP + 4 H2O <=> Adenosyl cobyrinate hexaamide + 4 L-Glutamate + 4 Orthophosphate + 4 ADP (R05225, EC 6.3.5.10). Catalysed by adenosylcobyric acid synthase: cobQ (SBA_ch1_25410).
(3) Adenosyl cobyrinate hexaamide <=> Adenosyl cobinamide. ATP + Adenosyl cobyrinate hexaamide + (R)-1-Aminopropan-2-ol <=> ADP + Orthophosphate + Adenosyl cobinamide (R07302, EC 6.3.1.10). Catalysed by cobalamin biosynthesis protein CobC: cobC (SBA_ch2_6400); adenosylcobinamide-phosphate synthase: cobD (SBA_ch2_6390).
(4) Adenosyl cobinamide <=> Adenosyl cobinamide phosphate. Adenosyl cobinamide + ATP <=> Adenosyl cobinamide phosphate + ADP (R05221, EC 2.7.1.156). Catalysed by adenosylcobinamide kinase / adenosylcobinamide-phosphate guanylyltransferase: cobP (SBA_ch2_6380). Alternatively: Adenosyl cobinamide + GTP <=> Adenosyl cobinamide phosphate + GDP (R06558, EC 2.7.1.156). Catalysed by adenosylcobinamide kinase / adenosylcobinamide-phosphate guanylyltransferase: cobP.
Alternative to steps 3-4: Adenosyl cobyrinate hexaamide <=> Adenosyl cobinamide phosphate. Adenosyl cobyrinate hexaamide + D-1-Aminopropan-2-ol O-phosphate + ATP <=> Adenosyl cobinamide phosphate + ADP + Orthophosphate (R06529, EC 6.3.1.10). Catalysed by cobalamin biosynthesis protein CobC: cobC; adenosylcobinamide-phosphate synthase: cobD.
(5) Adenosyl cobinamide phosphate <=> Adenosine-GDP-cobinamide. Adenosyl cobinamide phosphate + GTP <=> Adenosine-GDP-cobinamide + Diphosphate (R05222, EC 2.7.7.62). Catalysed by adenosylcobinamide kinase / adenosylcobinamide-phosphate guanylyltransferase: cobP.
(6) New starting compound: Dimethylbenzimidazole <=> N1-(5-Phospho-alpha-D-ribosyl)-5,6-dimethylbenzimidazole. Nicotinate D-ribonucleotide + Dimethylbenzimidazole <=> Nicotinate + N1-(5-Phospho-alpha-D-ribosyl)-5,6-dimethylbenzimidazole + H+ (R04148, EC 2.4.2.21). Catalysed by nicotinate-nucleotide--dimethylbenzimidazole phosphoribosyltransferase: cobT (SBA_ch2_6430).
(7) N1-(5-Phospho-alpha-D-ribosyl)-5,6-dimethylbenzimidazole <=> alpha-Ribazole. N1-(5-Phospho-alpha-D-ribosyl)-5,6-dimethylbenzimidazole + H2O <=> alpha-Ribazole + Orthophosphate (R04594, EC 3.1.3.73). Catalysed by alpha-ribazole phosphatase: SBA_ch2_6420.
(8) Adenosine-GDP-cobinamide + alpha-Ribazole <=> Cobamide coenzyme. Cobamide coenzyme + GMP <=> Adenosine-GDP-cobinamide + alpha-Ribazole (R05223, EC 2.7.8.26). Catalysed by adenosylcobinamide-GDP ribazoletransferase: SBA_ch2_6410.

[Deoxyribonucleotide biosynthesis, ADP/GDP/CDP/UDP => dATP/dGTP/dCTP/dUTP (module M00053, complete in this genome)]
(1) ADP <=> dADP. dADP + Thioredoxin disulfide + H2O <=> Thioredoxin + ADP (R02017, EC 1.17.4.1). Catalysed by ribonucleoside-diphosphate reductase alpha chain: SBA_ch1_07810; ribonucleoside-diphosphate reductase beta chain: SBA_ch1_07830.
(2) dADP <=> dATP. ATP + dADP <=> ADP + dATP (R01137, EC 2.7.4.6). Catalysed by nucleoside-diphosphate kinase: ndk (SBA_ch1_15300).
(3) New starting compound: GDP <=> dGDP. dGDP + Thioredoxin disulfide + H2O <=> GDP + Thioredoxin (R02019, EC 1.17.4.1). Catalysed by ribonucleoside-diphosphate reductase alpha chain: SBA_ch1_07810; ribonucleoside-diphosphate reductase beta chain: SBA_ch1_07830.
(4) dGDP <=> dGTP. ATP + dGDP <=> ADP + dGTP (R01857, EC 2.7.4.6). Catalysed by nucleoside-diphosphate kinase: ndk.
(5) New starting compound: CDP <=> dCDP. dCDP + Thioredoxin disulfide + H2O <=> Thioredoxin + CDP (R02024, EC 1.17.4.1). Catalysed by ribonucleoside-diphosphate reductase alpha chain: SBA_ch1_07810; ribonucleoside-diphosphate reductase beta chain: SBA_ch1_07830.
(6) dCDP <=> dCTP. ATP + dCDP <=> ADP + dCTP (R02326, EC 2.7.4.6). Catalysed by nucleoside-diphosphate kinase: ndk.
(7) New starting compound: UDP <=> dUDP. dUDP + Thioredoxin disulfide + H2O <=> Thioredoxin + UDP (R02018, EC 1.17.4.1). Catalysed by ribonucleoside-diphosphate reductase alpha chain: SBA_ch1_07810; ribonucleoside-diphosphate reductase beta chain: SBA_ch1_07830.
(8) dUDP <=> dUTP. ATP + dUDP <=> ADP + dUTP (R02331, EC 2.7.4.6). Catalysed by nucleoside-diphosphate kinase: ndk.

[Gluconeogenesis, oxaloacetate => fructose-6P (module M00003, complete in this genome)]
(1) Oxaloacetate <=> Phosphoenolpyruvate. ATP + Oxaloacetate <=> ADP + Phosphoenolpyruvate + CO2 (R00341, EC 4.1.1.49). Catalysed by phosphoenolpyruvate carboxykinase (ATP): pckA (SBA_ch1_14810).
(2) Phosphoenolpyruvate <=> 2-Phospho-D-glycerate. 2-Phospho-D-glycerate <=> Phosphoenolpyruvate + H2O (R00658, EC 4.2.1.11). Catalysed by enolase 1/2/3: eno (SBA_ch1_30170).
(3) 2-Phospho-D-glycerate <=> 3-Phospho-D-glycerate (R01518, EC 5.4.2.11). Catalysed by 2,3-bisphosphoglycerate-dependent phosphoglycerate mutase: gpmA (SBA_ch1_18330).
(4) 3-Phospho-D-glycerate <=> 3-Phospho-D-glyceroyl phosphate. ATP + 3-Phospho-D-glycerate <=> ADP + 3-Phospho-D-glyceroyl phosphate (R01512, EC 2.7.2.3). Catalysed by phosphoglycerate kinase: pgk (SBA_ch1_22650).
(5) 3-Phospho-D-glyceroyl phosphate <=> D-Glyceraldehyde 3-phosphate. D-Glyceraldehyde 3-phosphate + Orthophosphate + NAD+ <=> 3-Phospho-D-glyceroyl phosphate + NADH + H+ (R01061, EC 1.2.1.12). Catalysed by glyceraldehyde 3-phosphate dehydrogenase (phosphorylating): gap (SBA_ch1_22640).
(6) D-Glyceraldehyde 3-phosphate <=> Glycerone phosphate (R01015, EC 5.3.1.1). Catalysed by triosephosphate isomerase (TIM): tpiA (SBA_ch1_17490).
(7) Glycerone phosphate + D-Glyceraldehyde 3-phosphate <=> D-Fructose 1,6-bisphosphate. D-Fructose 1,6-bisphosphate <=> Glycerone phosphate + D-Glyceraldehyde 3-phosphate (R01068, EC 4.1.2.13). Catalysed by fructose-bisphosphate aldolase, class I: SBA_ch1_22670.
(8) D-Fructose 1,6-bisphosphate <=> D-Fructose 6-phosphate. D-Fructose 1,6-bisphosphate + H2O <=> D-Fructose 6-phosphate + Orthophosphate (R00762, EC 3.1.3.11). Catalysed by fructose-1,6-bisphosphatase I: fbp (SBA_ch1_12610); fructose-1,6-bisphosphatase II / sedoheptulose-1,7-bisphosphatase: glpX (SBA_ch1_03050).

[Shikimate pathway, phosphoenolpyruvate + erythrose-4P => chorismate (module M00022, complete in this genome)]
(1) Phosphoenolpyruvate + D-Erythrose 4-phosphate <=> 2-Dehydro-3-deoxy-D-arabino-heptonate 7-phosphate. Phosphoenolpyruvate + D-Erythrose 4-phosphate + H2O <=> 2-Dehydro-3-deoxy-D-arabino-heptonate 7-phosphate + Orthophosphate (R01826, EC 2.5.1.54). Catalysed by 3-deoxy-7-phosphoheptulonate synthase: SBA_ch1_12650.
(2) 2-Dehydro-3-deoxy-D-arabino-heptonate 7-phosphate <=> 3-Dehydroquinate. 2-Dehydro-3-deoxy-D-arabino-heptonate 7-phosphate <=> 3-Dehydroquinate + Orthophosphate (R03083, EC 4.2.3.4). Catalysed by 3-dehydroquinate synthase: aroB (SBA_ch1_17190).
(3) 3-Dehydroquinate <=> 3-Dehydroshikimate. 3-Dehydroquinate <=> 3-Dehydroshikimate + H2O (R03084, EC 4.2.1.10). Catalysed by 3-dehydroquinate dehydratase II: aroQ (SBA_ch1_36410).
(4) 3-Dehydroshikimate <=> Shikimate. Shikimate + NADP+ <=> 3-Dehydroshikimate + NADPH + H+ (R02413, EC 1.1.1.25). Catalysed by shikimate dehydrogenase: aroE (SBA_ch1_05620).
(5) Shikimate <=> Shikimate 3-phosphate. ATP + Shikimate <=> ADP + Shikimate 3-phosphate (R02412, EC 2.7.1.71). Catalysed by shikimate kinase: aroK (SBA_ch1_17200).
(6) Shikimate 3-phosphate <=> 5-O-(1-Carboxyvinyl)-3-phosphoshikimate. Phosphoenolpyruvate + Shikimate 3-phosphate <=> Orthophosphate + 5-O-(1-Carboxyvinyl)-3-phosphoshikimate (R03460, EC 2.5.1.19). Catalysed by 3-phosphoshikimate 1-carboxyvinyltransferase: aroA (SBA_ch1_29240).
(7) 5-O-(1-Carboxyvinyl)-3-phosphoshikimate <=> Chorismate. 5-O-(1-Carboxyvinyl)-3-phosphoshikimate <=> Chorismate + Orthophosphate (R01714, EC 4.2.3.5). Catalysed by chorismate synthase: aroC (SBA_ch1_11660).

[Glyoxylate cycle (module M00012, complete in this genome)]
(1) Acetyl-CoA + Oxaloacetate <=> Citrate. Reaction R00351 (cisY), as in step 1 of module M00009.
(2) Citrate <=> cis-Aconitate. Reaction R01325 (acnB, SBA_ch1_18100), as in step 2 of module M00009.
(3) cis-Aconitate <=> Isocitrate. Reaction R01900 (acnB, SBA_ch1_18100), as in step 2 of module M00009.
(4) Isocitrate <=> Glyoxylate. Isocitrate <=> Succinate + Glyoxylate (R00479, EC 4.1.3.1). Catalysed by isocitrate/methylisocitrate lyase: SBA_ch1_13290.
(5) Acetyl-CoA + Glyoxylate <=> (S)-Malate. (S)-Malate + CoA <=> Acetyl-CoA + H2O + Glyoxylate (R00472, EC 2.3.3.9). Catalysed by malate synthase: glcB (SBA_ch1_29350). Alternatively: L-Malyl-CoA <=> Acetyl-CoA + Glyoxylate (R00473). No gene is listed for this reaction. Then: L-Malyl-CoA + H2O <=> (S)-Malate + CoA (R10612, EC 3.1.2.30). Catalysed by (3S)-malyl-CoA thioesterase: citE (SBA_ch1_14890).
(6) (S)-Malate <=> Oxaloacetate. Reaction R00342 (mdh), as in step 10 of module M00009.

[UDP-MurNAc biosynthesis, Fru-6P => UDP-MurNAc (module M00995, complete in this genome)]
(1) D-Fructose 6-phosphate <=> D-Glucosamine 6-phosphate. L-Glutamine + D-Fructose 6-phosphate <=> L-Glutamate + D-Glucosamine 6-phosphate (R00768, EC 2.6.1.16). Catalysed by glutamine---fructose-6-phosphate transaminase (isomerizing): glmS (SBA_ch1_33810).
(2) D-Glucosamine 6-phosphate <=> alpha-D-Glucosamine 1-phosphate. alpha-D-Glucosamine 1-phosphate <=> D-Glucosamine 6-phosphate (R02060, EC 5.4.2.10). Catalysed by phosphoglucosamine mutase: glmM (SBA_ch1_16480).
(3) alpha-D-Glucosamine 1-phosphate <=> N-Acetyl-alpha-D-glucosamine 1-phosphate. Acetyl-CoA + alpha-D-Glucosamine 1-phosphate <=> CoA + N-Acetyl-alpha-D-glucosamine 1-phosphate (R05332, EC 2.3.1.157). Catalysed by bifunctional UDP-N-acetylglucosamine pyrophosphorylase / glucosamine-1-phosphate N-acetyltransferase: glmU (SBA_ch1_33850).
(4) N-Acetyl-alpha-D-glucosamine 1-phosphate <=> UDP-N-acetyl-alpha-D-glucosamine. UTP + N-Acetyl-alpha-D-glucosamine 1-phosphate <=> Diphosphate + UDP-N-acetyl-alpha-D-glucosamine (R00416, EC 2.7.7.23). Catalysed by bifunctional UDP-N-acetylglucosamine pyrophosphorylase / glucosamine-1-phosphate N-acetyltransferase: glmU.
(5) UDP-N-acetyl-alpha-D-glucosamine <=> UDP-N-acetyl-3-(1-carboxyvinyl)-D-glucosamine. Phosphoenolpyruvate + UDP-N-acetyl-alpha-D-glucosamine <=> UDP-N-acetyl-3-(1-carboxyvinyl)-D-glucosamine + Orthophosphate (R00660, EC 2.5.1.7). Catalysed by UDP-N-acetylglucosamine 1-carboxyvinyltransferase: murA (SBA_ch1_00950).
(6) UDP-N-acetyl-3-(1-carboxyvinyl)-D-glucosamine <=> UDP-N-acetylmuramate. UDP-N-acetylmuramate + NAD+ <=> UDP-N-acetyl-3-(1-carboxyvinyl)-D-glucosamine + NADH + H+ (R03191, EC 1.3.1.98). Catalysed by UDP-N-acetylmuramate dehydrogenase: murB (SBA_ch1_34980). Alternatively: UDP-N-acetylmuramate + NADP+ <=> UDP-N-acetyl-3-(1-carboxyvinyl)-D-glucosamine + NADPH + H+ (R03192, EC 1.3.1.98). Catalysed by UDP-N-acetylmuramate dehydrogenase: murB.

[Tryptophan biosynthesis, chorismate => tryptophan (module M00023, complete in this genome)]
(1) Chorismate <=> Anthranilate. Chorismate + Ammonia <=> Anthranilate + Pyruvate + H2O (R00985, EC 4.1.3.27). Catalysed by anthranilate synthase component I: SBA_ch1_17470; anthranilate synthase component II: trpG (SBA_ch1_23180). Alternatively: Chorismate + L-Glutamine <=> Anthranilate + Pyruvate + L-Glutamate (R00986, EC 4.1.3.27). Catalysed by anthranilate synthase component I: SBA_ch1_17470; anthranilate synthase component II: trpG.
(2) Anthranilate <=> N-(5-Phospho-D-ribosyl)anthranilate. N-(5-Phospho-D-ribosyl)anthranilate + Diphosphate <=> Anthranilate + 5-Phospho-alpha-D-ribose 1-diphosphate (R01073, EC 2.4.2.18). Catalysed by anthranilate phosphoribosyltransferase: trpD (SBA_ch1_23170).
(3) N-(5-Phospho-D-ribosyl)anthranilate <=> 1-(2-Carboxyphenylamino)-1-deoxy-D-ribulose 5-phosphate (R03509, EC 5.3.1.24). Catalysed by phosphoribosylanthranilate isomerase: trpF (SBA_ch1_29070).
(4) 1-(2-Carboxyphenylamino)-1-deoxy-D-ribulose 5-phosphate <=> Indoleglycerol phosphate. 1-(2-Carboxyphenylamino)-1-deoxy-D-ribulose 5-phosphate <=> Indoleglycerol phosphate + CO2 + H2O (R03508, EC 4.1.1.48). Catalysed by indole-3-glycerol phosphate synthase: trpC (SBA_ch1_23160).
(5) Indoleglycerol phosphate <=> L-Tryptophan. L-Serine + Indoleglycerol phosphate <=> L-Tryptophan + D-Glyceraldehyde 3-phosphate + H2O (R02722, EC 4.2.1.20). Catalysed by tryptophan synthase alpha chain: trpA (SBA_ch1_29090); tryptophan synthase beta chain: trpB (SBA_ch1_29080).

[NAD biosynthesis, aspartate => quinolinate => NAD (module M00115, complete in this genome)]
(1) L-Aspartate <=> Iminoaspartate. L-Aspartate + Oxygen <=> Iminoaspartate + Hydrogen peroxide (R00481, EC 1.4.3.16). Catalysed by L-aspartate oxidase: nadB (SBA_ch1_00700).
(2) Iminoaspartate <=> Quinolinate. Quinolinate + 2 H2O + Orthophosphate <=> Iminoaspartate + Glycerone phosphate (R04292, EC 2.5.1.72). Catalysed by quinolinate synthase: nadA (SBA_ch1_36670).
(3) Quinolinate <=> Nicotinate D-ribonucleotide. Nicotinate D-ribonucleotide + Diphosphate + CO2 <=> Quinolinate + 5-Phospho-alpha-D-ribose 1-diphosphate (R03348, EC 2.4.2.19). Catalysed by nicotinate-nucleotide pyrophosphorylase (carboxylating): SBA_ch1_36640.
(4) Nicotinate D-ribonucleotide <=> Deamino-NAD+. ATP + Nicotinate D-ribonucleotide <=> Diphosphate + Deamino-NAD+ (R03005, EC 2.7.7.18). Catalysed by nicotinate-nucleotide adenylyltransferase: nadD (SBA_ch1_09370).
(5) Deamino-NAD+ <=> NAD+. ATP + Deamino-NAD+ + Ammonia <=> AMP + Diphosphate + NAD+ (R00189, EC 6.3.1.5). Catalysed by NAD+ synthase: nadE_1 (SBA_ch1_06970). Alternatively: ATP + Deamino-NAD+ + L-Glutamine + H2O <=> AMP + Diphosphate + NAD+ + L-Glutamate (R00257, EC 6.3.5.1). Catalysed by NAD+ synthase (glutamine-hydrolysing): nadE_2 (SBA_ch1_27630).

[Threonine biosynthesis, aspartate => homoserine => threonine (module M00018, complete in this genome)]
(1) L-Aspartate <=> 4-Phospho-L-aspartate. Reaction R00480 (SBA_ch1_14940), as in step 1 of module M00016.
(2) 4-Phospho-L-aspartate <=> L-Aspartate 4-semialdehyde. Reaction R02291 (asd), as in step 2 of module M00016.
(3) L-Aspartate 4-semialdehyde <=> L-Homoserine. L-Homoserine + NAD+ <=> L-Aspartate 4-semialdehyde + NADH + H+ (R01773, EC 1.1.1.3). Catalysed by homoserine dehydrogenase: SBA_ch1_03030. Alternatively: L-Homoserine + NADP+ <=> L-Aspartate 4-semialdehyde + NADPH + H+ (R01775, EC 1.1.1.3). Catalysed by homoserine dehydrogenase: SBA_ch1_03030.
(4) L-Homoserine <=> O-Phospho-L-homoserine. ATP + L-Homoserine <=> ADP + O-Phospho-L-homoserine (R01771, EC 2.7.1.39). Catalysed by homoserine kinase type II: thrB (SBA_ch1_35270).
(5) O-Phospho-L-homoserine <=> L-Threonine. O-Phospho-L-homoserine + H2O <=> L-Threonine + Orthophosphate (R01466, EC 4.2.3.1). Catalysed by threonine synthase: SBA_ch1_03850, SBA_ch1_13470.

[Lycopene biosynthesis, geranylgeranyl-PP => lycopene (module M00097, complete in this genome)]
(1) Geranylgeranyl diphosphate <=> Prephytoene diphosphate. 2 Geranylgeranyl diphosphate <=> Diphosphate + Prephytoene diphosphate (R02065, EC 2.5.1.32). Catalysed by 15-cis-phytoene synthase: SBA_ch1_01660.
(2) Prephytoene diphosphate <=> 15-cis-Phytoene. Prephytoene diphosphate <=> Diphosphate + 15-cis-Phytoene (R04218, EC 2.5.1.32). Catalysed by 15-cis-phytoene synthase: SBA_ch1_01660.
(3) 15-cis-Phytoene <=> 15,9'-dicis-Phytofluene. Reaction R09653. No gene is listed for this step.
(4) 15,9'-dicis-Phytofluene <=> 9,15,9'-tricis-zeta-Carotene. Reaction R09654. No gene is listed for this step.
(5) 9,15,9'-tricis-zeta-Carotene <=> 9,9'-dicis-zeta-Carotene. Reaction R09655. No gene is listed for this step.
(6) 9,9'-dicis-zeta-Carotene <=> 7,9,9'-tricis-Neurosporene. Reaction R09656. No gene is listed for this step.
(7) 7,9,9'-tricis-Neurosporene <=> 7,9,7',9'-tetracis-Lycopene. Reaction R09658. No gene is listed for this step.
(8) 7,9,7',9'-tetracis-Lycopene <=> Lycopene. Reaction R07512. No gene is listed for this step.
(9) From the product of step 2: 15-cis-Phytoene <=> all-trans-Phytofluene. 15-cis-Phytoene + Acceptor <=> all-trans-Phytofluene + Reduced acceptor (R09692, EC 1.3.99.28, 1.3.99.29, 1.3.99.31). Catalysed by phytoene desaturase: crtI (SBA_ch1_01680).
(10) all-trans-Phytofluene <=> all-trans-zeta-Carotene. all-trans-Phytofluene + Acceptor <=> all-trans-zeta-Carotene + Reduced acceptor (R04787, EC 1.3.99.28, 1.3.99.29, 1.3.99.31). Catalysed by phytoene desaturase: crtI.
(11) all-trans-zeta-Carotene <=> all-trans-Neurosporene. all-trans-zeta-Carotene + Reduced acceptor + Oxygen <=> all-trans-Neurosporene + 2 H2O + Acceptor (R04798, EC 1.3.99.26, 1.3.99.28, 1.3.99.31). Catalysed by phytoene desaturase: crtI.
(12) all-trans-Neurosporene <=> Lycopene. all-trans-Neurosporene + Reduced acceptor + Oxygen <=> Lycopene + Acceptor + 2 H2O (R04800, EC 1.3.99.26, 1.3.99.31). Catalysed by phytoene desaturase: crtI.

[Pyrimidine deoxyribonucleotide biosynthesis, UDP => dTTP (module M00938, complete in this genome)]
(1) UDP <=> dUDP. Reaction R02018 (SBA_ch1_07810, SBA_ch1_07830), as in step 7 of module M00053.
(2) dUDP <=> dUTP. Reaction R02331 (ndk), as in step 8 of module M00053.
(3) dUTP <=> dUMP. dUTP + H2O <=> dUMP + Diphosphate (R02100, EC 3.6.1.23). Catalysed by dUTP diphosphatase: dut (SBA_ch1_12830).
(4) dUMP <=> dTMP. dUMP + 5,10-Methylenetetrahydrofolate <=> Dihydrofolate + dTMP (R02101, EC 2.1.1.45). Catalysed by thymidylate synthase: thyA (SBA_ch1_22520).
(5) dTMP <=> dTDP. ATP + dTMP <=> ADP + dTDP (R02094, EC 2.7.4.9). Catalysed by dTMP kinase: tmk (SBA_ch1_23650).
(6) dTDP <=> dTTP. ATP + dTDP <=> ADP + dTTP (R02093, EC 2.7.4.6). Catalysed by nucleoside-diphosphate kinase: ndk.

[Ornithine biosynthesis, glutamate => ornithine (module M00028, complete in this genome)]
(1) L-Glutamate <=> N-Acetyl-L-glutamate. Acetyl-CoA + L-Glutamate <=> CoA + N-Acetyl-L-glutamate (R00259, EC 2.3.1.1). Catalysed by glutamate N-acetyltransferase / amino-acid N-acetyltransferase: argJ (SBA_ch1_24380).
(2) N-Acetyl-L-glutamate <=> N-Acetyl-L-glutamate 5-phosphate. ATP + N-Acetyl-L-glutamate <=> ADP + N-Acetyl-L-glutamate 5-phosphate (R02649, EC 2.7.2.8). Catalysed by acetylglutamate kinase: argB (SBA_ch1_00610).
(3) N-Acetyl-L-glutamate 5-phosphate <=> N-Acetyl-L-glutamate 5-semialdehyde. N-Acetyl-L-glutamate 5-semialdehyde + Orthophosphate + NADP+ <=> N-Acetyl-L-glutamate 5-phosphate + NADPH + H+ (R03443, EC 1.2.1.38). Catalysed by N-acetyl-gamma-glutamyl-phosphate reductase: argC (SBA_ch1_20760).
(4) N-Acetyl-L-glutamate 5-semialdehyde <=> N-Acetylornithine. N-Acetylornithine + 2-Oxoglutarate <=> N-Acetyl-L-glutamate 5-semialdehyde + L-Glutamate (R02283, EC 2.6.1.11). Catalysed by acetylornithine/N-succinyldiaminopimelate aminotransferase: argD1.
(5) N-Acetylornithine <=> L-Ornithine. N-Acetylornithine + L-Glutamate <=> L-Ornithine + N-Acetyl-L-glutamate (R02282, EC 2.3.1.35). Catalysed by glutamate N-acetyltransferase / amino-acid N-acetyltransferase: argJ.

[Guanine ribonucleotide biosynthesis, IMP => GDP,GTP (module M00050, complete in this genome)]
(1) IMP <=> Xanthosine 5'-phosphate. IMP + NAD+ + H2O <=> Xanthosine 5'-phosphate + NADH + H+ (R01130, EC 1.1.1.205). Catalysed by IMP dehydrogenase: guaB (SBA_ch1_15170).
(2) Xanthosine 5'-phosphate <=> GMP. ATP + Xanthosine 5'-phosphate + Ammonia <=> AMP + Diphosphate + GMP (R01230, EC 6.3.5.2). Catalysed by GMP synthase (glutamine-hydrolysing): guaA (SBA_ch1_09460), SBA_ch1_18140. Alternatively: ATP + Xanthosine 5'-phosphate + L-Glutamine + H2O <=> AMP + Diphosphate + GMP + L-Glutamate (R01231, EC 6.3.5.2). Catalysed by GMP synthase (glutamine-hydrolysing): guaA, SBA_ch1_18140.
(3) GMP <=> GDP. ATP + GMP <=> ADP + GDP (R00332, EC 2.7.4.8). Catalysed by guanylate kinase: gmk (SBA_ch1_11060).
(4) GDP <=> GTP. ATP + GDP <=> ADP + GTP (R00330, EC 2.7.4.6). Catalysed by nucleoside-diphosphate kinase: ndk.

[Pyrimidine ribonucleotide biosynthesis, UMP => UDP/UTP,CDP/CTP (module M00052, complete in this genome)]
(1) UMP <=> UDP. ATP + UMP <=> ADP + UDP (R00158, EC 2.7.4.22). Catalysed by uridylate kinase: pyrH (SBA_ch1_17090).
(2) UDP <=> UTP. ATP + UDP <=> ADP + UTP (R00156, EC 2.7.4.6). Catalysed by nucleoside-diphosphate kinase: ndk.
(3) UTP <=> CTP. ATP + UTP + Ammonia <=> ADP + Orthophosphate + CTP (R00571, EC 6.3.4.2). Catalysed by CTP synthase: pyrG (SBA_ch1_17510). Alternatively: ATP + UTP + L-Glutamine + H2O <=> ADP + Orthophosphate + CTP + L-Glutamate (R00573, EC 6.3.4.2). Catalysed by CTP synthase: pyrG.
(4) CTP <=> CDP. ATP + CDP <=> ADP + CTP (R00570, EC 2.7.4.6). Catalysed by nucleoside-diphosphate kinase: ndk.

[Glucuronate degradation, glucuronate => pyruvate + glyceraldehyde-3P (module M00061, complete in this genome)]
(1) D-Glucuronate <=> D-Fructuronate (R01482, EC 5.3.1.12). Catalysed by glucuronate isomerase: uxaC_1 (SBA_ch1_18660), uxaC_2 (SBA_ch1_21130), SBA_ch2_2670.
(2) D-Fructuronate <=> D-Mannonate. D-Mannonate + NAD+ <=> D-Fructuronate + NADH + H+ (R02454, EC 1.1.1.57). Catalysed by fructuronate reductase: SBA_ch1_18650, SBA_ch1_21140, uxuB (SBA_ch2_2620).
(3) D-Mannonate <=> 2-Dehydro-3-deoxy-D-gluconate. D-Mannonate <=> 2-Dehydro-3-deoxy-D-gluconate + H2O (R05606, EC 4.2.1.8). Catalysed by mannonate dehydratase: rspA (SBA_ch1_18670), SBA_ch1_21110.
(4) 2-Dehydro-3-deoxy-D-gluconate <=> 2-Dehydro-3-deoxy-6-phospho-D-gluconate. ATP + 2-Dehydro-3-deoxy-D-gluconate <=> ADP + 2-Dehydro-3-deoxy-6-phospho-D-gluconate (R01541, EC 2.7.1.45). Catalysed by 2-dehydro-3-deoxygluconokinase: SBA_ch1_33520.
(5) 2-Dehydro-3-deoxy-6-phospho-D-gluconate <=> Pyruvate + D-Glyceraldehyde 3-phosphate. 2-Dehydro-3-deoxy-6-phospho-D-gluconate <=> D-Glyceraldehyde 3-phosphate + Pyruvate (R05605, EC 4.1.2.14). Catalysed by 2-dehydro-3-deoxyphosphogluconate aldolase / (4S)-4-hydroxy-2-oxoglutarate aldolase: SBA_ch1_33290.

[Histidine degradation, histidine => N-formiminoglutamate => glutamate (module M00045, complete in this genome)]
(1) L-Histidine <=> Urocanate. L-Histidine <=> Urocanate + Ammonia (R01168, EC 4.3.1.3). Catalysed by histidine ammonia-lyase: hutH (SBA_ch2_1660).
(2) Urocanate <=> 4-Imidazolone-5-propanoate. 4-Imidazolone-5-propanoate <=> Urocanate + H2O (R02914, EC 4.2.1.49). Catalysed by urocanate hydratase: hutU (SBA_ch2_1640).
(3) 4-Imidazolone-5-propanoate <=> N-Formimino-L-glutamate. 4-Imidazolone-5-propanoate + H2O <=> N-Formimino-L-glutamate (R02288, EC 3.5.2.7). Catalysed by imidazolonepropionase: hutI (SBA_ch2_1670).
(4) N-Formimino-L-glutamate <=> N-Formyl-L-glutamate. N-Formimino-L-glutamate + H2O <=> N-Formyl-L-glutamate + Ammonia (R02286, EC 3.5.3.13). Catalysed by formimidoylglutamate deiminase: SBA_ch2_1680.
(5) N-Formyl-L-glutamate <=> L-Glutamate. N-Formyl-L-glutamate + H2O <=> Formate + L-Glutamate (R00525, EC 3.5.1.68). Catalysed by N-formylglutamate deformylase: SBA_ch2_1650.

[Pentose phosphate pathway, non-oxidative phase, fructose-6P => ribose-5P (module M00007, complete in this genome)]
(1) D-Fructose 6-phosphate + D-Glyceraldehyde 3-phosphate <=> D-Erythrose 4-phosphate + D-Xylulose 5-phosphate (R01067, EC 2.2.1.1). Catalysed by transketolase: SBA_ch1_22630.
(2) D-Erythrose 4-phosphate + D-Fructose 6-phosphate <=> Sedoheptulose 7-phosphate + D-Glyceraldehyde 3-phosphate. Sedoheptulose 7-phosphate + D-Glyceraldehyde 3-phosphate <=> D-Erythrose 4-phosphate + D-Fructose 6-phosphate (R08575, EC 2.2.1.2). Catalysed by transaldolase: tal (SBA_ch1_15940).
(3) Sedoheptulose 7-phosphate + D-Glyceraldehyde 3-phosphate <=> D-Ribose 5-phosphate + D-Xylulose 5-phosphate (R01641, EC 2.2.1.1). Catalysed by transketolase: SBA_ch1_22630.
(4) D-Xylulose 5-phosphate <=> D-Ribulose 5-phosphate. D-Ribulose 5-phosphate <=> D-Xylulose 5-phosphate (R01529, EC 5.1.3.1). Catalysed by ribulose-phosphate 3-epimerase: SBA_ch1_07220.
(5) D-Ribulose 5-phosphate <=> D-Ribose 5-phosphate. D-Ribose 5-phosphate <=> D-Ribulose 5-phosphate (R01056, EC 5.3.1.6). Catalysed by ribose 5-phosphate isomerase B: SBA_ch1_29590.

[Coenzyme A biosynthesis, pantothenate => CoA (module M00120, complete in this genome)]
(1) Pantothenate <=> D-4'-Phosphopantothenate. ATP + Pantothenate <=> ADP + D-4'-Phosphopantothenate (R03018, EC 2.7.1.33). Catalysed by type III pantothenate kinase: coaX (SBA_ch1_22900).
(2) D-4'-Phosphopantothenate <=> (R)-4'-Phosphopantothenoyl-L-cysteine. CTP + D-4'-Phosphopantothenate + L-Cysteine <=> CMP + Diphosphate + (R)-4'-Phosphopantothenoyl-L-cysteine (R04231, EC 6.3.2.5). Catalysed by phosphopantothenoylcysteine decarboxylase / phosphopantothenate---cysteine ligase: SBA_ch1_12840.
(3) (R)-4'-Phosphopantothenoyl-L-cysteine <=> Pantetheine 4'-phosphate. (R)-4'-Phosphopantothenoyl-L-cysteine <=> Pantetheine 4'-phosphate + CO2 (R03269, EC 4.1.1.36). Catalysed by phosphopantothenoylcysteine decarboxylase / phosphopantothenate---cysteine ligase: SBA_ch1_12840.
(4) Pantetheine 4'-phosphate <=> Dephospho-CoA. ATP + Pantetheine 4'-phosphate <=> Diphosphate + Dephospho-CoA (R03035, EC 2.7.7.3). Catalysed by pantetheine-phosphate adenylyltransferase: coaD (SBA_ch1_17390).
(5) Dephospho-CoA <=> CoA. ATP + Dephospho-CoA <=> ADP + CoA (R00130, EC 2.7.1.24). Catalysed by dephospho-CoA kinase: coaE (SBA_ch1_05610).

[Biotin biosynthesis, pimeloyl-ACP/CoA => biotin (module M00123, complete in this genome)]
(1) Pimeloyl-[acyl-carrier protein] <=> 8-Amino-7-oxononanoate. Pimeloyl-[acyl-carrier protein] + L-Alanine <=> 8-Amino-7-oxononanoate + Acyl-carrier protein + CO2 (R10124, EC 2.3.1.47). Catalysed by 8-amino-7-oxononanoate synthase: bioF (SBA_ch1_04370).
(2) New starting compound: Pimeloyl-CoA <=> 8-Amino-7-oxononanoate. Pimeloyl-CoA + L-Alanine <=> 8-Amino-7-oxononanoate + CoA + CO2 (R03210, EC 2.3.1.47). Catalysed by 8-amino-7-oxononanoate synthase: bioF.
(3) 8-Amino-7-oxononanoate <=> 7,8-Diaminononanoate. S-Adenosyl-L-methionine + 8-Amino-7-oxononanoate <=> S-Adenosyl-4-methylthio-2-oxobutanoate + 7,8-Diaminononanoate (R03231, EC 2.6.1.62). Catalysed by adenosylmethionine---8-amino-7-oxononanoate aminotransferase: bioA (SBA_ch1_04430).
(4) 7,8-Diaminononanoate <=> Dethiobiotin. ATP + 7,8-Diaminononanoate + CO2 <=> ADP + Orthophosphate + Dethiobiotin (R03182, EC 6.3.3.3). Catalysed by dethiobiotin synthetase: bioD (SBA_ch1_04380).
(5) Dethiobiotin <=> Biotin. Dethiobiotin + Sulfur donor + 2 S-Adenosyl-L-methionine + 2 e- + 2 H+ <=> Biotin + 2 L-Methionine + 2 5'-Deoxyadenosine (R01078, EC 2.8.1.6). Catalysed by biotin synthase: bioB_1 (SBA_ch1_21920), bioB_2 (SBA_ch1_24720).

[Glycogen biosynthesis, glucose-1P => glycogen/starch (module M00854, complete in this genome)]
(1) D-Glucose 1-phosphate <=> UDP-glucose. UTP + D-Glucose 1-phosphate <=> Diphosphate + UDP-glucose (R00289, EC 2.7.7.9). Catalysed by UTP--glucose-1-phosphate uridylyltransferase: galU (SBA_ch1_07290).
(2) UDP-glucose <=> Amylose. UDP-glucose + Amylose <=> UDP + Amylose (R00292, EC 2.4.1.11). Catalysed by glycogen synthase: SBA_ch1_02860.
(3) From the substrate of step 1: D-Glucose 1-phosphate <=> ADP-glucose. ATP + D-Glucose 1-phosphate <=> Diphosphate + ADP-glucose (R00948, EC 2.7.7.27). Catalysed by glucose-1-phosphate adenylyltransferase: glgC (SBA_ch1_29730).
(4) ADP-glucose <=> Amylose. ADP-glucose + Amylose <=> ADP + Amylose (R02421, EC 2.4.1.21). Catalysed by starch synthase: glgA (SBA_ch1_29720).
(5) Amylose <=> Starch (R02110, EC 2.4.1.18). Catalysed by 1,4-alpha-glucan branching enzyme: glgB (SBA_ch1_29740).

[Molybdenum cofactor biosynthesis, GTP => molybdenum cofactor (module M00880, complete in this genome)]
(1) GTP <=> (8S)-3',8-Cyclo-7,8-dihydroguanosine 5'-triphosphate. GTP + S-Adenosyl-L-methionine + Reduced acceptor <=> (8S)-3',8-Cyclo-7,8-dihydroguanosine 5'-triphosphate + 5'-Deoxyadenosine + L-Methionine + Acceptor (R09394, EC 4.1.99.22). Catalysed by GTP 3',8-cyclase: moaA (SBA_ch1_30520).
(2) (8S)-3',8-Cyclo-7,8-dihydroguanosine 5'-triphosphate <=> Precursor Z. (8S)-3',8-Cyclo-7,8-dihydroguanosine 5'-triphosphate + H2O <=> Precursor Z + Diphosphate (R11372, EC 4.6.1.17). Catalysed by cyclic pyranopterin monophosphate synthase: moaC (SBA_ch1_23150).
(3) Precursor Z <=> Molybdopterin. Precursor Z + 2 Thiocarboxy-[sulfur-carrier protein] <=> Molybdopterin + 2 Sulfur-carrier protein (R09395, EC 2.8.1.12). Catalysed by molybdopterin synthase catalytic subunit: SBA_ch1_33610.
(4) Molybdopterin <=> Adenylated molybdopterin. ATP + Molybdopterin <=> Diphosphate + Adenylated molybdopterin (R09726, EC 2.7.7.75). Catalysed by molybdopterin adenylyltransferase: SBA_ch1_25120.
(5) Adenylated molybdopterin <=> Molybdoenzyme molybdenum cofactor. Adenylated molybdopterin + Molybdate <=> Molybdoenzyme molybdenum cofactor + AMP + H2O (R09735, EC 2.10.1.1). Catalysed by molybdopterin molybdotransferase: moeA (SBA_ch1_23140).

[Adenine ribonucleotide biosynthesis, IMP => ADP,ATP (module M00049, complete in this genome)]
(1) IMP <=> N6-(1,2-Dicarboxyethyl)-AMP. GTP + IMP + L-Aspartate <=> GDP + Orthophosphate + N6-(1,2-Dicarboxyethyl)-AMP (R01135, EC 6.3.4.4). Catalysed by adenylosuccinate synthase: purA (SBA_ch1_11530).
(2) N6-(1,2-Dicarboxyethyl)-AMP <=> AMP. N6-(1,2-Dicarboxyethyl)-AMP <=> Fumarate + AMP (R01083, EC 4.3.2.2). Catalysed by adenylosuccinate lyase: SBA_ch1_21060.
(3) AMP <=> ADP. ATP + AMP <=> 2 ADP (R00127, EC 2.7.4.3). Catalysed by adenylate kinase: adk (SBA_ch1_10690).
(4) ADP <=> ATP. ATP + NDP <=> ADP + Nucleoside triphosphate (R00331, EC 2.7.4.6). Catalysed by nucleoside-diphosphate kinase: ndk.

[Entner-Doudoroff pathway, glucose-6P => glyceraldehyde-3P + pyruvate (module M00008, complete in this genome)]
(1) beta-D-Glucose 6-phosphate <=> D-Glucono-1,5-lactone 6-phosphate. beta-D-Glucose 6-phosphate + NADP+ <=> D-Glucono-1,5-lactone 6-phosphate + NADPH + H+ (R02736, EC 1.1.1.363, 1.1.1.49). Catalysed by glucose-6-phosphate 1-dehydrogenase: zwf (SBA_ch1_33260).
(2) D-Glucono-1,5-lactone 6-phosphate <=> 6-Phospho-D-gluconate. D-Glucono-1,5-lactone 6-phosphate + H2O <=> 6-Phospho-D-gluconate (R02035, EC 3.1.1.31). Catalysed by 6-phosphogluconolactonase: pgl (SBA_ch1_33180).
(3) 6-Phospho-D-gluconate <=> 2-Dehydro-3-deoxy-6-phospho-D-gluconate. 6-Phospho-D-gluconate <=> 2-Dehydro-3-deoxy-6-phospho-D-gluconate + H2O (R02036, EC 4.2.1.12). Catalysed by phosphogluconate dehydratase: edd (SBA_ch1_33270).
(4) 2-Dehydro-3-deoxy-6-phospho-D-gluconate <=> D-Glyceraldehyde 3-phosphate + Pyruvate. Reaction R05605 (SBA_ch1_33290), as in step 5 of module M00061.

[Glycine cleavage system (module M00621, complete in this genome)]
(1) Glycine + Lipoylprotein <=> [Protein]-S8-aminomethyldihydrolipoyllysine + CO2 (R03425, EC 1.4.4.2). Catalysed by glycine cleavage system P protein (glycine dehydrogenase) subunit 1: gcvPA (SBA_ch1_34890); glycine cleavage system P protein (glycine dehydrogenase) subunit 2: gcvPB (SBA_ch1_34880).
